Path2Models BMID000000142096: Fatty acid biosynthesis
Organism: Corynebacterium pseudotuberculosis 42/02-A
44 reactions and 5 genes.
The model assigns no subsystems; reactions are grouped by the KEGG pathway of their KEGG reaction, so a group may be only a fragment of its pathway. Arrows are two-way because the pipeline did not curate directions.

1. acetyl-CoA:[acyl-carrier-protein] S-acetyltransferase (MNXR35617_i), EC 2.3.1.179, 2.3.1.180, 2.3.1.38, 2.3.1.41, 2.3.1.85, 2.3.1.86
   CoA + acetyl-[acyl-carrier protein] <-> acetyl-CoA(4-) + holo-[acyl-carrier protein]  (intracellular)
   Genes: Cp4202_1635

2. Acyl-[acyl-carrier-protein]:malonyl-[acyl-carrier-protein] C-acyltransferase (decarboxylating) (MNXR36022_i), EC 2.3.1.179, 2.3.1.180, 2.3.1.41, 2.3.1.85, 2.3.1.86
   acetyl-[acyl-carrier protein] + carboxyacetyl-[acyl-carrier protein] <-> acetoacetyl-[acyl-carrier protein] + CO(2) + holo-[acyl-carrier protein]  (intracellular)
   Genes: Cp4202_1635

3. butyryl-[acyl-carrier protein]:malonyl-[acyl-carrier-protein] C-acyltransferase (decarboxylating) (MNXR36125_i), EC 2.3.1.179, 2.3.1.180, 2.3.1.41, 2.3.1.85, 2.3.1.86
   CO(2) + 3-Oxohexanoyl-[acp] + holo-[acyl-carrier protein] <-> carboxyacetyl-[acyl-carrier protein] + Butyryl-[acp]  (intracellular)
   Genes: Cp4202_1635

4. Butyryl-[acyl-carrier protein]:malonyl-CoA C-acyltransferase(decarboxylating, oxoacyl- and enoyl-reducing) (MNXR1843_i), EC 1.3.1.9, 2.3.1.86
   H(+) + NADH(2-) + But-2-enoyl-[acyl-carrier protein] <-> Butyryl-[acp] + NAD(+)  (intracellular)
   Genes: Cp4202_1635

5. Butyryl-[acyl-carrier protein]:malonyl-CoA C-acyltransferase(decarboxylating, oxoacyl- and enoyl-reducing and thioester-hydrolysing) (MNXR1844_i), EC 1.3.1.10
   H(+) + But-2-enoyl-[acyl-carrier protein] + NADPH <-> Butyryl-[acp] + NADP(+)  (intracellular)
   Genes: Cp4202_1635

6. (3R)-3-Hydroxybutanoyl-[acyl-carrier protein]:NADP+ oxidoreductase (MNXR15709_i), EC 1.1.1.100, 2.3.1.85, 2.3.1.86
   H(+) + acetoacetyl-[acyl-carrier protein] + NADPH <-> NADP(+) + (3R)-3-Hydroxybutanoyl-[acyl-carrier protein]  (intracellular)
   Genes: Cp4202_1635

7. (3R)-3-Hydroxybutanoyl-[acyl-carrier-protein] hydro-lyase (MNXR7646_i), EC 4.2.1.58, 4.2.1.59
   H2O + But-2-enoyl-[acyl-carrier protein] <-> (3R)-3-Hydroxybutanoyl-[acyl-carrier protein]  (intracellular)
   Genes: Cp4202_1635

8. (3R)-3-Hydroxyhexanoyl-[acyl-carrier-protein]:NADP+ oxidoreductase (MNXR195_i), EC 1.1.1.100, 2.3.1.85, 2.3.1.86
   H(+) + 3-Oxohexanoyl-[acp] + NADPH <-> (R)-3-Hydroxyhexanoyl-[acp] + NADP(+)  (intracellular)
   Genes: Cp4202_1635

9. (3R)-3-Hydroxybutanoyl-[acyl-carrier-protein] hydro-lyase (MNXR151_i), EC 2.3.1.85, 2.3.1.86, 4.2.1.58, 4.2.1.59
   H2O + trans-Hex-2-enoyl-[acp] <-> (R)-3-Hydroxyhexanoyl-[acp]  (intracellular)
   Genes: Cp4202_1635

10. (3R)-3-Hydroxyoctanoyl-[acyl-carrier-protein]:NADP+ oxidoreductase (MNXR196_i), EC 1.1.1.100, 2.3.1.85, 2.3.1.86
   H(+) + 3-Oxooctanoyl-[acp] + NADPH <-> (3R)-3-Hydroxyoctanoyl-[acyl-carrier protein] + NADP(+)  (intracellular)
   Genes: Cp4202_1635

11. (3R)-3-Hydroxybutanoyl-[acyl-carrier-protein] hydro-lyase (MNXR152_i), EC 2.3.1.85, 2.3.1.86, 4.2.1.58, 4.2.1.59, 4.2.1.61
   H2O + trans-Oct-2-enoyl-[acp] <-> (3R)-3-Hydroxyoctanoyl-[acyl-carrier protein]  (intracellular)
   Genes: Cp4202_1635

12. (3R)-3-Hydroxydecanoyl-[acyl-carrier-protein]:NADP+ oxidoreductase (MNXR185_i), EC 1.1.1.100, 2.3.1.85, 2.3.1.86
   H(+) + 3-Oxodecanoyl-[acp] + NADPH <-> (3R)-3-Hydroxydecanoyl-[acyl-carrier protein] + NADP(+)  (intracellular)
   Genes: Cp4202_1635

13. (3R)-3-Hydroxybutanoyl-[acyl-carrier-protein] hydro-lyase (MNXR141_i), EC 2.3.1.85, 2.3.1.86, 4.2.1.58, 4.2.1.59, 4.2.1.60, 4.2.1.61
   H2O + trans-Dec-2-enoyl-[acp] <-> (3R)-3-Hydroxydecanoyl-[acyl-carrier protein]  (intracellular)
   Genes: Cp4202_1635

14. (3R)-3-Hydroxytetradecanoyl-[acyl-carrier-protein]:NADP+ oxidoreductase (MNXR188_i), EC 1.1.1.100, 2.3.1.85, 2.3.1.86
   H(+) + 3-Oxotetradecanoyl-[acp] + NADPH <-> (3R)-3-Hydroxytetradecanoyl-[acyl-carrier protein] + NADP(+)  (intracellular)
   Genes: Cp4202_1635

15. (3R)-3-Hydroxypalmitoyl-[acyl-carrier-protein] hydro-lyase (MNXR144_i), EC 2.3.1.85, 2.3.1.86, 4.2.1.59, 4.2.1.61
   H2O + trans-Tetradec-2-enoyl-[acp] <-> (3R)-3-Hydroxytetradecanoyl-[acyl-carrier protein]  (intracellular)
   Genes: Cp4202_1635

16. (3R)-3-Hydroxypalmitoyl-[acyl-carrier-protein]:NADP+ oxidoreductase (MNXR190_i), EC 1.1.1.100, 2.3.1.85, 2.3.1.86
   H(+) + 3-oxopalmitoyl-[acyl-carrier protein] + NADPH <-> (3R)-3-Hydroxypalmitoyl-[acyl-carrier protein] + NADP(+)  (intracellular)
   Genes: Cp4202_1635

17. (3R)-3-Hydroxypalmitoyl-[acyl-carrier-protein] hydro-lyase (MNXR146_i), EC 2.3.1.85, 2.3.1.86, 4.2.1.59, 4.2.1.61
   H2O + trans-Hexadec-2-enoyl-[acp] <-> (3R)-3-Hydroxypalmitoyl-[acyl-carrier protein]  (intracellular)
   Genes: Cp4202_1635

18. (3R)-3-Hydroxydodecanoyl-[acyl-carrier-protein]:NADP+ oxidoreductase (MNXR186_i), EC 1.1.1.100, 2.3.1.85, 2.3.1.86
   H(+) + 3-Oxododecanoyl-[acp] + NADPH <-> (R)-3-Hydroxydodecanoyl-[acp] + NADP(+)  (intracellular)
   Genes: Cp4202_1635

19. (3R)-3-Hydroxybutanoyl-[acyl-carrier-protein] hydro-lyase (MNXR142_i), EC 2.3.1.85, 2.3.1.86, 4.2.1.58, 4.2.1.59, 4.2.1.60, 4.2.1.61
   H2O + trans-Dodec-2-enoyl-[acp] <-> (R)-3-Hydroxydodecanoyl-[acp]  (intracellular)
   Genes: Cp4202_1635

20. R07763 (MNXR192_i), EC 1.1.1.100
   H(+) + 3-Oxostearoyl-[acp] + NADPH <-> 3-Hydroxyoctadecanoyl-[acp] + NADP(+)  (intracellular)
   Genes: Cp4202_1635

21. R07764 (MNXR148_i), EC 4.2.1.134
   H2O + (2E)-Octadecenoyl-[acp] <-> 3-Hydroxyoctadecanoyl-[acp]  (intracellular)
   Genes: Cp4202_1635

22. Hexadecanoyl-[acyl-carrier protein:malonyl-CoA C-acyltransferase(decarboxylating, oxoacyl- and enoyl-reducing and thioester-hydrolysing) (MNXR1836_i), EC 1.3.1.10, 2.3.1.85
   H(+) + trans-Hexadec-2-enoyl-[acp] + NADPH <-> NADP(+) + palmitoyl-[acyl-carrier protein]  (intracellular)
   Genes: Cp4202_1635

23. Hexadecanoyl-[acyl-carrier protein]:malonyl-CoA C-acyltransferase(decarboxylating, oxoacyl- and enoyl-reducing) (MNXR1835_i), EC 1.3.1.9, 2.3.1.86
   H(+) + NADH(2-) + trans-Hexadec-2-enoyl-[acp] <-> NAD(+) + palmitoyl-[acyl-carrier protein]  (intracellular)
   Genes: Cp4202_1635

24. R07762 (MNXR36453_i), EC 2.3.1.179, 2.3.1.199, 2.3.1.41
   CO(2) + 3-Oxostearoyl-[acp] + holo-[acyl-carrier protein] <-> carboxyacetyl-[acyl-carrier protein] + palmitoyl-[acyl-carrier protein]  (intracellular)
   Genes: Cp4202_1635

25. Oleoyl-[acyl-carrier protein] hydrolase (MNXR26748_i), EC 2.3.1.85, 3.1.2.14
   H2O + palmitoyl-[acyl-carrier protein] <-> H(+) + palmitate + holo-[acyl-carrier protein]  (intracellular)
   Genes: Cp4202_1635

26. hexanoyl-[acyl-carrier protein]:malonyl-[acyl-carrier-protein] C-acyltransferase (decarboxylating) (MNXR36126_i), EC 2.3.1.179, 2.3.1.180, 2.3.1.41, 2.3.1.85, 2.3.1.86
   CO(2) + 3-Oxooctanoyl-[acp] + holo-[acyl-carrier protein] <-> carboxyacetyl-[acyl-carrier protein] + Hexanoyl-[acp]  (intracellular)
   Genes: Cp4202_1635

27. Hexanoyl-[acyl-carrier protein]:malonyl-CoA C-acyltransferase(decarboxylating, oxoacyl- and enoyl-reducing) (MNXR1845_i), EC 1.3.1.9, 2.3.1.86
   H(+) + NADH(2-) + trans-Hex-2-enoyl-[acp] <-> Hexanoyl-[acp] + NAD(+)  (intracellular)
   Genes: Cp4202_1635

28. Hexanoyl-[acyl-carrier protein]:oxoacyl- and enoyl-reducing and thioester-hydrolysing) (MNXR1846_i), EC 1.3.1.10, 2.3.1.85
   H(+) + trans-Hex-2-enoyl-[acp] + NADPH <-> Hexanoyl-[acp] + NADP(+)  (intracellular)
   Genes: Cp4202_1635

29. Tetradecanoyl-[acyl-carrier protein]:malonyl-CoA C-acyltransferase(decarboxylating, oxoacyl- and enoyl-reducing and thioester-hydrolysing) (MNXR1832_i), EC 1.3.1.10, 2.3.1.85
   H(+) + trans-Tetradec-2-enoyl-[acp] + NADPH <-> NADP(+) + myristoyl-[acyl-carrier protein]  (intracellular)
   Genes: Cp4202_1635

30. Tetradecanoyl-[acyl-carrier protein]:malonyl-[acyl-carrier-protein] C-acyltransferase (decarboxylating) (MNXR36129_i), EC 2.3.1.179, 2.3.1.180, 2.3.1.41, 2.3.1.85, 2.3.1.86
   CO(2) + 3-oxopalmitoyl-[acyl-carrier protein] + holo-[acyl-carrier protein] <-> carboxyacetyl-[acyl-carrier protein] + myristoyl-[acyl-carrier protein]  (intracellular)
   Genes: Cp4202_1635

31. Octanoyl-[acyl-carrier protein]:malonyl-[acyl-carrier-protein] C-acyltransferase (decarboxylating) (MNXR36127_i), EC 2.3.1.179, 2.3.1.180, 2.3.1.41, 2.3.1.85, 2.3.1.86
   CO(2) + 3-Oxodecanoyl-[acp] + holo-[acyl-carrier protein] <-> carboxyacetyl-[acyl-carrier protein] + octanoyl-[acyl-carrier protein]  (intracellular)
   Genes: Cp4202_1635

32. Decanoyl-[acyl-carrier protein]:malonyl-[acyl-carrier-protein] C-acyltransferase (decarboxylating) (MNXR36128_i), EC 2.3.1.179, 2.3.1.180, 2.3.1.41, 2.3.1.85, 2.3.1.86
   CO(2) + 3-Oxododecanoyl-[acp] + holo-[acyl-carrier protein] <-> decanoyl-[acyl-carrier protein] + carboxyacetyl-[acyl-carrier protein]  (intracellular)
   Genes: Cp4202_1635

33. Decanoyl-[acyl-carrier protein]:malonyl-CoA C-acyltransferase(decarboxylating, oxoacyl- and enoyl-reducing) (MNXR1825_i), EC 1.3.1.9, 2.3.1.86
   H(+) + NADH(2-) + trans-Dec-2-enoyl-[acp] <-> decanoyl-[acyl-carrier protein] + NAD(+)  (intracellular)
   Genes: Cp4202_1635

34. Decanoyl-[acyl-carrier protein]:malonyl-CoA C-acyltransferase(decarboxylating, oxoacyl- and enoyl-reducing and thioester-hydrolysing) (MNXR1826_i), EC 1.3.1.10, 2.3.1.85
   H(+) + trans-Dec-2-enoyl-[acp] + NADPH <-> decanoyl-[acyl-carrier protein] + NADP(+)  (intracellular)
   Genes: Cp4202_1635

35. Dodecanoyl-[acyl-carrier protein]: malonyl-CoA C-acyltransferase(decarboxylating, oxoacyl- and enoyl-reducing and thioester-hydrolysing) (MNXR55309_i), EC 1.3.1.10, 2.3.1.85
   H(+) + trans-Dodec-2-enoyl-[acp] + NADPH <-> NADP(+) + a dodecanoyl-[acp]  (intracellular)
   Genes: Cp4202_1635

36. dodecanoyl-[acyl-carrier-protein]:malonyl-[acyl-carrier-protein] C-acyltransferase (decarboxylating) (MNXR54913_i), EC 2.3.1.179, 2.3.1.180, 2.3.1.41, 2.3.1.85, 2.3.1.86
   CO(2) + 3-Oxotetradecanoyl-[acp] + holo-[acyl-carrier protein] <-> carboxyacetyl-[acyl-carrier protein] + a dodecanoyl-[acp]  (intracellular)
   Genes: Cp4202_1635

37. Dodecanoyl-[acyl-carrier protein]:malonyl-CoA C-acyltransferase(decarboxylating, oxoacyl- and enoyl-reducing) (MNXR55308_i), EC 1.3.1.9, 2.3.1.86
   H(+) + NADH(2-) + trans-Dodec-2-enoyl-[acp] <-> a dodecanoyl-[acp] + NAD(+)  (intracellular)
   Genes: Cp4202_1635

38. Octanoyl-[acyl-carrier protein]:malonyl-CoA C-acyltransferase(decarboxylating, oxoacyl- and enoyl-reducing) (MNXR1847_i), EC 1.3.1.9, 2.3.1.86
   H(+) + NADH(2-) + trans-Oct-2-enoyl-[acp] <-> NAD(+) + octanoyl-[acyl-carrier protein]  (intracellular)
   Genes: Cp4202_1635

39. Tetradecanoyl-[acyl-carrier protein]:malonyl-CoA C-acyltransferase(decarboxylating, oxoacyl- and enoyl-reducing) (MNXR1831_i), EC 1.3.1.9, 2.3.1.86
   H(+) + NADH(2-) + trans-Tetradec-2-enoyl-[acp] <-> myristoyl-[acyl-carrier protein] + NAD(+)  (intracellular)
   Genes: Cp4202_1635

40. R07765 (MNXR1839_i), EC 1.3.1.93
   H(+) + NADH(2-) + (2E)-Octadecenoyl-[acp] <-> Octadecanoyl-[acyl-carrier protein] + NAD(+)  (intracellular)
   Genes: Cp4202_1635

41. R08163 (MNXR36491_i), EC 3.1.2.14
   stearate + holo-[acyl-carrier protein] <-> Octadecanoyl-[acyl-carrier protein] + H2O  (intracellular)
   Genes: Cp4202_1635

42. Octanoyl-[acyl-carrier protein]:malonyl-CoA C-acyltransferase(decarboxylating, oxoacyl- and enoyl-reducing and thioester-hydrolysing) (MNXR1848_i), EC 1.3.1.10, 2.3.1.85
   H(+) + trans-Oct-2-enoyl-[acp] + NADPH <-> NADP(+) + octanoyl-[acyl-carrier protein]  (intracellular)
   Genes: Cp4202_1635

43. Palmitate:CoA ligase (AMP-forming) (MNXR2003_i), EC 6.2.1.12, 6.2.1.3
   diphosphate(3-) + AMP + palmitoyl-CoA <-> palmitate + CoA + ATP  (intracellular)
   Genes: Cp4202_0253 or Cp4202_1523

44. Acetyl-CoA:carbon-dioxide ligase (ADP-forming) (MNXR358_i), EC 6.4.1.2
   H(+) + malonyl-CoA(5-) + ADP + phosphate <-> acetyl-CoA(4-) + ATP + bicarbonate  (intracellular)
   Genes: Cp4202_0601 or Cp4202_0471